Exchange/demand reaction in Blautia gnavus ERR2221233
Subsystem of AGORA2 Blautia gnavus ERR2221233, a genome-scale metabolic model of Blautia gnavus ERR2221233, version 2.01. It holds 154 reactions and 113 genes.

1. Demand for ATP, Cytosolic (DM_atp_c_)
   ATP + H2O → ADP + H+ + phosphate  (cytosol)
   MetaNetX MNXR892

2. DNA replication (dreplication)
   → DNA replication  (cytosol)
   Genes: (ERR2221233.contigs.RAST.CDS.1494 or ERR2221233.contigs.RAST.CDS.2788) and (ERR2221233.contigs.RAST.CDS.406 or ERR2221233.contigs.RAST.CDS.1749) and (ERR2221233.contigs.RAST.CDS.276 or ERR2221233.contigs.RAST.CDS.2220 or ERR2221233.contigs.RAST.CDS.1912 or ERR2221233.contigs.RAST.CDS.1431) and ERR2221233.contigs.RAST.CDS.1414 and ERR2221233.contigs.RAST.CDS.410 and (ERR2221233.contigs.RAST.CDS.2183 or ERR2221233.contigs.RAST.CDS.3198) and unknown gene and ERR2221233.contigs.RAST.CDS.291 and ERR2221233.contigs.RAST.CDS.2517 and unknown genes and ERR2221233.contigs.RAST.CDS.2008 and ERR2221233.contigs.RAST.CDS.611 and ERR2221233.contigs.RAST.CDS.411 and ERR2221233.contigs.RAST.CDS.2961 and unknown gene and ERR2221233.contigs.RAST.CDS.2947 and (ERR2221233.contigs.RAST.CDS.284 or ERR2221233.contigs.RAST.CDS.1188 or ERR2221233.contigs.RAST.CDS.1646) and (ERR2221233.contigs.RAST.CDS.407 or ERR2221233.contigs.RAST.CDS.1748) and (ERR2221233.contigs.RAST.CDS.278 or ERR2221233.contigs.RAST.CDS.1074 or ERR2221233.contigs.RAST.CDS.2892) and ERR2221233.contigs.RAST.CDS.1268 and ERR2221233.contigs.RAST.CDS.290 and ERR2221233.contigs.RAST.CDS.2289

3. Protein biosynthesis (pbiosynthesis)
   → Protein biosynthesis  (cytosol)
   Genes: ERR2221233.contigs.RAST.CDS.679 and ERR2221233.contigs.RAST.CDS.2103 and ERR2221233.contigs.RAST.CDS.3202 and ERR2221233.contigs.RAST.CDS.1059 and ERR2221233.contigs.RAST.CDS.413 and ERR2221233.contigs.RAST.CDS.425 and ERR2221233.contigs.RAST.CDS.763 and ERR2221233.contigs.RAST.CDS.2268 and ERR2221233.contigs.RAST.CDS.2105 and ERR2221233.contigs.RAST.CDS.1065 and ERR2221233.contigs.RAST.CDS.2092 and ERR2221233.contigs.RAST.CDS.3006 and ERR2221233.contigs.RAST.CDS.1089 and ERR2221233.contigs.RAST.CDS.2716 and ERR2221233.contigs.RAST.CDS.2592 and ERR2221233.contigs.RAST.CDS.2097 and ERR2221233.contigs.RAST.CDS.2104 and ERR2221233.contigs.RAST.CDS.2083 and unknown gene and ERR2221233.contigs.RAST.CDS.2094 and unknown gene and ERR2221233.contigs.RAST.CDS.1238 and ERR2221233.contigs.RAST.CDS.2089 and ERR2221233.contigs.RAST.CDS.3070 and unknown gene and ERR2221233.contigs.RAST.CDS.2697 and ERR2221233.contigs.RAST.CDS.275 and ERR2221233.contigs.RAST.CDS.2096 and ERR2221233.contigs.RAST.CDS.2432 and ERR2221233.contigs.RAST.CDS.1476 and ERR2221233.contigs.RAST.CDS.2519 and ERR2221233.contigs.RAST.CDS.2088 and ERR2221233.contigs.RAST.CDS.2634 and ERR2221233.contigs.RAST.CDS.1088 and ERR2221233.contigs.RAST.CDS.2199 and ERR2221233.contigs.RAST.CDS.558 and ERR2221233.contigs.RAST.CDS.2941 and ERR2221233.contigs.RAST.CDS.2242 and ERR2221233.contigs.RAST.CDS.1063 and ERR2221233.contigs.RAST.CDS.2087 and ERR2221233.contigs.RAST.CDS.1252 and unknown gene and ERR2221233.contigs.RAST.CDS.2095 and ERR2221233.contigs.RAST.CDS.2504 and ERR2221233.contigs.RAST.CDS.2078 and ERR2221233.contigs.RAST.CDS.2079 and ERR2221233.contigs.RAST.CDS.2283 and ERR2221233.contigs.RAST.CDS.2106 and unknown gene and ERR2221233.contigs.RAST.CDS.2591 and ERR2221233.contigs.RAST.CDS.3068 and ERR2221233.contigs.RAST.CDS.277 and unknown gene and ERR2221233.contigs.RAST.CDS.2091 and ERR2221233.contigs.RAST.CDS.2953 and ERR2221233.contigs.RAST.CDS.1745 and ERR2221233.contigs.RAST.CDS.2931 and ERR2221233.contigs.RAST.CDS.2080 and ERR2221233.contigs.RAST.CDS.2085 and ERR2221233.contigs.RAST.CDS.2090 and ERR2221233.contigs.RAST.CDS.2081 and ERR2221233.contigs.RAST.CDS.762 and ERR2221233.contigs.RAST.CDS.2108 and ERR2221233.contigs.RAST.CDS.1645 and ERR2221233.contigs.RAST.CDS.2082 and ERR2221233.contigs.RAST.CDS.2084 and ERR2221233.contigs.RAST.CDS.2635 and ERR2221233.contigs.RAST.CDS.2508 and ERR2221233.contigs.RAST.CDS.2134 and (ERR2221233.contigs.RAST.CDS.355 or ERR2221233.contigs.RAST.CDS.1310) and ERR2221233.contigs.RAST.CDS.557 and ERR2221233.contigs.RAST.CDS.2086 and ERR2221233.contigs.RAST.CDS.2098 and ERR2221233.contigs.RAST.CDS.2093 and ERR2221233.contigs.RAST.CDS.1064 and ERR2221233.contigs.RAST.CDS.1767 and ERR2221233.contigs.RAST.CDS.2284

4. RNA transcription (rtranscription)
   → RNA transcription  (cytosol)
   Genes: ERR2221233.contigs.RAST.CDS.1066 and unknown genes and ERR2221233.contigs.RAST.CDS.2726 and ERR2221233.contigs.RAST.CDS.1751 and ERR2221233.contigs.RAST.CDS.2107 and (ERR2221233.contigs.RAST.CDS.1916 or ERR2221233.contigs.RAST.CDS.2290) and ERR2221233.contigs.RAST.CDS.3199 and unknown gene and ERR2221233.contigs.RAST.CDS.1067 and ERR2221233.contigs.RAST.CDS.414 and ERR2221233.contigs.RAST.CDS.2944 and ERR2221233.contigs.RAST.CDS.2507

Boundary reactions, cytosol, leaves the system: 4-Hydroxy-benzyl alcohol; 5-deoxyribose; 5-Methylthio-D-ribose; Hydroquinone; Biotin.

Boundary reactions, cytosol, both ways: 4,5-dihydroxy-2,3-pentanedione; Produced biomass; Peptidoglycan polymer (n-1 subunits).

Boundary reactions, extracellular space, both ways: meso-2,6-Diaminoheptanedioate; 4-Aminobenzoate; protein-linked serine or threonine residue (O-glycosylation site); T antigen (core 1); Tn antigen; Acetate; Acetaldehyde; N-acetyl-D-galactosamine; N-acetyl-D-glucosamine; N-acetylneuraminate; Adenine; Adenosylcobalamin; L-alanine; L-alanyl-L-aspartate; L-alanyl-L-glutamine; L-alanyl-L-glutamate; L-alanylglycine; L-alanyl-L-histidine; L-alanyl-L-leucine; L-alanyl-L-threonine; L-arabinose; Arbutin; L-arginine; L-asparagine; L-aspartate; Biotin; calcium(2+); Cob(I)alamin; Cob(II)alamin; Cadmium; cellobiose; L-cysteinylglycine; Chloride; Carbon dioxide; Co2+; Core 2; Core 3; Core 4; Core 5; Core 6; Core 7; Core 8; chromate; Cu2+; L-cysteine; Dextrin; 2-deoxy-D-ribose; disialyl-T antigen; Ethanol; F1alpha; Fe2+; Fe3+; Ferrichrome; Folate; Formate; D-Fructose; Fumarate; D-Galactose; galactitol; D-Glucosamine; D-glucose; L-glutamine; L-glutamate; Glycine; Glycyl-L-asparagine; Glycyl-L-aspartate; Glycerol 3-phosphate; Gly-Cys; Glycyl-L-glutamine; Glycyl-L-glutamate; Glycylleucine; Glycyl-L-methionine; Glycylphenylalanine; Glycylproline; Glycyl-L-tyrosine; GlcNAc-alpha-1,4-Core 1; GlcNAc-alpha-1,4-Core 2; Guanine; proton; Hydrogen; Water; Hydrogen sulfide; Hg2+; L-histidine; Hypoxanthine; L-isoleucine; potassium; D-lactate; L-lactate; Lactose; L-leucine; L-lysine; Maltose; Maltohexaose; maltotriose; D-Mannose; mannotriose (beta-1,4); Melibiose; D-Methionine; L-methionine; L-methionyl-L-alanine; L-methionine-R-sulfoxide; L-Methionine Sulfoxide; magnesium; Mn2+; D-Mannitol; Menaquinone 7; Sodium; Nicotinate; Ammonium; NMN; O2; Lead; Protoheme; hydrogenphosphate; (R)-Pantothenate; L-proline; Putrescine; Pyridoxamine; Pyridoxine; Raffinose; D-ribose; Riboflavin; sialyl-T antigen; sialyl-Tn antigen; Salicin; D-glucitol; L-serine; sulfate; Spermidine; Stachyose; Succinate; Sucrose; Thiamin; L-threonine; Trehalose; uracil; Urea; L-valine; Xanthine; aldehydo-D-xylose; Zinc.